Path2Models BMID000000141585: Glycerophospholipid metabolism
Organism: Corynebacterium pseudotuberculosis 316
10 reactions and 9 genes.
The model assigns no subsystems; reactions are grouped by the KEGG pathway of their KEGG reaction, so a group may be only a fragment of its pathway. Arrows are two-way because the pipeline did not curate directions.

- H2O + sn-glycero-3-phosphoethanolamine zwitterion <=> H(+) + ethanolamine + sn-glycerol 3-phosphate(2-) in the intracellular. sn-Glycero-3-phosphoethanolamine glycerophosphohydrolase (EC 3.1.4.2, 3.1.4.46), encoded by Cp316_2024 or Cp316_2048.
- H(+) + NADH(2-) + glycerone phosphate <=> sn-glycerol 3-phosphate(2-) + NAD(+) in the intracellular. sn-Glycerol-3-phosphate:NAD+ 2-oxidoreductase (EC 1.1.1.261, 1.1.1.8, 1.1.1.94), encoded by Cp316_0946.
- H(+) + NADPH + glycerone phosphate <=> NADP(+) + sn-glycerol 3-phosphate(2-) in the intracellular. sn-Glycerol-3-phosphate:NADP+ 2-oxidoreductase (EC 1.1.1.261, 1.1.1.94), encoded by Cp316_0946.
- H(+) + sn-glycerol 3-phosphate(2-) + FAD <=> H(+) + FADH2 + glycerone phosphate in the intracellular. sn-Glycerol-3-phosphate:(acceptor) 2-oxidoreductase (EC 1.1.5.3, 1.1.99.5), encoded by Cp316_1925.
- H2O + L-alpha-glycerophosphocholine <=> H(+) + sn-glycerol 3-phosphate(2-) + choline in the intracellular. sn-Glycero-3-phosphocholine glycerophosphohydrolase (EC 3.1.4.2, 3.1.4.46), encoded by Cp316_2024 or Cp316_2048.
- H(+) + CMP + 3-(3-sn-phosphatidyl)-sn-glycerol 1-phosphate <=> a CDP-diacylglycerol + sn-glycerol 3-phosphate(2-) in the intracellular. CDP-diacylglycerol:sn-glycerol-3-phosphate 3-phosphatidyltransferase (EC 2.7.8.5), encoded by Cp316_1234 or Cp316_1310.
- H(+) + diphosphate(3-) + a CDP-diacylglycerol <=> H(+) + a 1,2-diacylglycerol-3-phosphate + CTP(3-) in the intracellular. CTP:phosphatidate cytidyltransferase (EC 2.7.7.41), encoded by Cp316_1359.
- a 1,2-diacylglycerol-3-phosphate + CoA <=> 1-acyl-sn-glycerol 3-phosphate + acyl-CoA in the intracellular. acyl-CoA:1-acyl-sn-glycerol-3-phosphate 2-O-acyltransferase (EC 2.3.1.51), encoded by Cp316_1472.
- H(+) + CMP + a cardiolipin <=> a CDP-diacylglycerol + sn-glycerol 3-phosphate(2-) in the intracellular. CDP-diacylglycerol:phosphatidylglycerol 3-phosphatidyltransferase (EC 2.7.8.-, 2.7.8.5), encoded by Cp316_1882.
- alditol + a cardiolipin <=> 2 sn-glycerol 3-phosphate(2-) in the intracellular. R07390 (EC 2.7.8.-), encoded by Cp316_1882.

Genes: Cp316_1472, Cp316_2024, Cp316_2048, Cp316_0946, Cp316_1925, Cp316_1359, Cp316_1234, Cp316_1310, Cp316_1882